Reactions with no subsystem in Mycobacterium tuberculosis (part 2 of 2)
Subsystem of Mycobacterium tuberculosis H37Rv.seed (wupeng1998/PEAR), a genome-scale metabolic model of Mycobacterium tuberculosis. It holds 308 reactions and 235 genes.

142. Lysophospholipase L2 (2-acylglycerophosphoglycerol, n-C18:0) (rxn08850_c0), EC 3.1.1.5
   H2O + 2-Acyl-sn-glycero-3-phosphoglycerol octadecanoyl <=> H+ + ocdca + Glycerophosphoglycerol  (cytosol)
   Genes: NP_217370.1 or NP_214697.2

143. Phospholipase A2 (phosphatidate, n-C18:0) (periplasm) (rxn09149_c0), EC 3.1.1.4
   2 H+ + ocdca + 1-octadecanoyl-sn-glycerol 3-phosphate => H2O + 1,2-dioctadecanoyl-sn-glycerol 3-phosphate  (cytosol)

144. CDP-diacylglycerol synthetase (n-C18:0) (rxn08311_c0), EC 2.7.7.41
   CTP + 1,2-dioctadecanoyl-sn-glycerol 3-phosphate => PPi + H+ + CDP-1,2-dioctadecanoylglycerol  (cytosol)
   Genes: NP_217397.1

145. CDP-Diacylglycerol pyrophostatase (n-C18:0) (rxn08204_c0), EC 3.6.1.26
   H2O + CDP-1,2-dioctadecanoylglycerol => CMP + H+ + 1,2-dioctadecanoyl-sn-glycerol 3-phosphate  (cytosol)
   Genes: NP_216805.1

146. Phosphatidate phosphatase (n-C18:0) (rxn09067_c0), EC 3.1.3.4
   H2O + 1,2-dioctadecanoyl-sn-glycerol 3-phosphate => Phosphate + H+ + 1,2-Diacyl-sn-glycerol dioctadecanoyl  (cytosol)

147. stearoyl-UDP-glucosyltransferase (monoglucosyl) (rxn10282_c0)
   1,2-Diacyl-sn-glycerol dioctadecanoyl + UDP-glucose => Monoglucosyl-1,2 distearoylglycerol + UDP  (cytosol)

148. stearoyl-UDP-glucosyltransferase (diglucosyl) (rxn10273_c0)
   UDP-glucose + Monoglucosyl-1,2 distearoylglycerol => UDP + Diglucosyl-1,2 distearoylglycerol  (cytosol)

149. stearoyl-lipoteichoic acid synthesis (n=24), linked, unsubstituted (rxn10291_c0), EC 2.7.8.12
   24 CDPglycerol + Diglucosyl-1,2 distearoylglycerol => 24 CMP + 24 H+ + Stearoyllipoteichoic acid (n=24), linked, unsubstituted  (cytosol)

150. stearoyl-lipoteichoic acid synthesis (n=24), linked, N-acetylglucosamine substituted (rxn10309_c0), EC 2.7.8.-
   24 UDP-N-acetylglucosamine + Stearoyllipoteichoic acid (n=24), linked, unsubstituted => 24 UDP + Stearoyllipoteichoic acid (n=24), linked, N-acetyl-D-glucosamine  (cytosol)

151. stearoyl-lipoteichoic acid synthesis (n=24), linked, glucose substituted (rxn10300_c0), EC 2.4.1.52
   24 UDP-glucose + Stearoyllipoteichoic acid (n=24), linked, unsubstituted => 24 UDP + Stearoyllipoteichoic acid (n=24), linked, glucose substituted  (cytosol)

152. stearoyl-lipoteichoic acid synthesis (n=24), unlinked, D-alanine substituted (rxn10318_c0)
   24 ATP + 24 D-Alanine + Stearoyllipoteichoic acid (n=24), linked, unsubstituted => 24 PPi + 24 AMP + 48 H+ + Stearoyllipoteichoic acid (n=24), linked, D-alanine substituted  (cytosol)

153. Lysophospholipase L1 (2-acylglycerophosphoglycerol, n-C14:1) (periplasm) (rxn08812_c0), EC 3.1.1.5
   H2O + 1-Acyl-sn-glycero-3-phosphoglycerol tetradec-7-enoyl <=> H+ + Glycerophosphoglycerol + tetradecenoate  (cytosol)
   Genes: NP_217370.1 or NP_214697.2

154. Lysophospholipase L2 (2-acylglycerophosphoglycerol, n-C14:0) (rxn08846_c0), EC 3.1.1.5
   H2O + 2-Acyl-sn-glycero-3-phosphoglycerol tetradecanoyl <=> H+ + Glycerophosphoglycerol + Myristic acid  (cytosol)
   Genes: NP_217370.1 or NP_214697.2

155. Lysophospholipase L2 (2-acylglycerophosphoglycerol, n-C18:1) (rxn08851_c0), EC 3.1.1.5
   H2O + 2-Acyl-sn-glycero-3-phosphoglycerol octadec-11-enoyl <=> H+ + Glycerophosphoglycerol + octadecenoate  (cytosol)
   Genes: NP_217370.1 or NP_214697.2

156. Lysophospholipase L1 (2-acylglycerophosphoglycerol, n-C12:0) (periplasm) (rxn08810_c0), EC 3.1.1.5
   H2O + 1-Acyl-sn-glycero-3-phosphoglycerol dodecanoyl <=> H+ + ddca + Glycerophosphoglycerol  (cytosol)
   Genes: NP_217370.1 or NP_214697.2

157. Lysophospholipase L1 (2-acylglycerophosphoglycerol, n-C14:0) (periplasm) (rxn08811_c0), EC 3.1.1.5
   H2O + 1-Acyl-sn-glycero-3-phosphoglycerol tetradecanoyl <=> H+ + Glycerophosphoglycerol + Myristic acid  (cytosol)
   Genes: NP_217370.1 or NP_214697.2

158. Lysophospholipase L1 (2-acylglycerophosphoglycerol, n-C18:1) (periplasm) (rxn08816_c0), EC 3.1.1.5
   H2O + 1-Acyl-sn-glycero-3-phosphoglycerol octadec-11-enoyl <=> H+ + Glycerophosphoglycerol + octadecenoate  (cytosol)
   Genes: NP_217370.1 or NP_214697.2

159. Lysophospholipase L2 (2-acylglycerophosphoglycerol, n-C16:1) (rxn08849_c0), EC 3.1.1.5
   H2O + 2-Acyl-sn-glycero-3-phosphoglycerol hexadec-9-enoyl <=> H+ + Glycerophosphoglycerol + hexadecenoate  (cytosol)
   Genes: NP_217370.1 or NP_214697.2

160. fatty-acid--CoA ligase (hexadecenoate), peroxisomal (rxn09450_c0)
   ATP + CoA + hexadecenoate => PPi + AMP + Hexadecenoyl-CoA  (cytosol)
   Genes: NP_216066.1 or NP_216703.1 or NP_215943.1 or NP_217021.1 or YP_177983.1 or NP_215722.1 or NP_216266.1 or NP_214784.1 or NP_217605.1 or NP_218023.1 or NP_215065.1

161. Lysophospholipase L2 (2-acylglycerophosphoethanolamine, n-C16:1) (rxn08842_c0), EC 3.1.1.5
   H2O + 2-Acyl-sn-glycero-3-phosphoethanolamine hexadec-9-enoyl <=> H+ + Glycerophosphoethanolamine + hexadecenoate  (cytosol)
   Genes: NP_217370.1 or NP_214697.2

162. Lysophospholipase L1 (2-acylglycerophosphoethanolamine, n-C14:1) (periplasm) (rxn08805_c0), EC 3.1.1.5
   H2O + 1-Acyl-sn-glycero-3-phosphoethanolamine tetradec-7-enoyl <=> H+ + Glycerophosphoethanolamine + tetradecenoate  (cytosol)
   Genes: NP_217370.1 or NP_214697.2

163. fatty-acid--CoA ligase (octadecenoate) (rxn09448_c0)
   ATP + CoA + octadecenoate => PPi + AMP + Octadecenoyl-CoA  (cytosol)
   Genes: NP_216066.1 or NP_216703.1 or NP_215943.1 or NP_217021.1 or YP_177983.1 or NP_215722.1 or NP_216266.1 or NP_214784.1 or NP_217605.1 or NP_218023.1 or NP_215065.1

164. succinate dehyrdogenase (rxn10126_c0)
   FADH2 + Ubiquinone-8 => FAD + H+ + Ubiquinol-8  (cytosol)
   Genes: NP_217833.1 or NP_217834.1

165. isohexadecanoyl-phosphatidate cytidylyltransferase (rxn10225_c0), EC 2.7.7.41
   CTP + 1,2-diisohexadecanoyl-sn-glycerol 3-phosphate => PPi + H+ + CDP-1,2-diisohexadecanoylglycerol  (cytosol)
   Genes: NP_217397.1

166. 15-methyl-trans-hexa-dec-2-enoyl-ACP:NAD+ oxidoreductase (A-specific) (rxn05444_c0), EC 1.3.1.0
   NADH + H+ + 15-methyl-trans-hexa-dec-2-enoyl-ACP => NAD + 15-methyl-hexa-decanoyl-ACP  (cytosol)
   Genes: NP_216000.1

167. Methyltransferase (rxn11944_c0), EC 2.1.1.-
   S-Adenosyl-L-methionine + Tetrahydropteroyltri-L-glutamate => S-Adenosyl-homocysteine + H+ + 5-Methyltetrahydropteroyltri-L-glutamate  (cytosol)
   Genes: NP_215649.1

168. S-adenosyl-L-methionine:(E)-prop-1-ene-1,2,3-tricarboxylate 2'-O-methyltransferase (rxn04016_c0), EC 2.1.1.144
   S-Adenosyl-L-methionine + trans-Aconitate <=> S-Adenosyl-homocysteine + (E)-3-(Methoxycarbonyl)pent-2-enedioate  (cytosol)
   Genes: NP_214808.1

169. 6-methyl-trans-oct-2-enoyl-ACP:NAD+ oxidoreductase (A-specific) (rxn05434_c0), EC 1.3.1.0
   NADH + H+ + 6-methyl-trans-oct-2-enoyl-ACP => NAD + 6-methyl-octanoyl-ACP  (cytosol)
   Genes: NP_216000.1

170. Branched-chain acyl-CoA dehydrogenase (rxn02270_c0), EC 1.3.99.12
   FADH2 + Tiglyl-CoA => FAD + H+ + 2-Methylbutyryl-CoA  (cytosol)
   Genes: NP_215266.1

171. 12-methyl-trans-tetra-dec-2-enoyl-ACP:NAD+ oxidoreductase (A-specific) (rxn05437_c0), EC 1.3.1.0
   NADH + H+ + 12-methyl-trans-tetra-dec-2-enoyl-ACP => NAD + 12-methyl-tetra-decanoyl-ACP  (cytosol)
   Genes: NP_216000.1

172. (S)-Malate:oxygen oxidoreductase (rxn00264_c0), EC 1.1.3.3
   O2 + L-Malate => H2O2 + Oxaloacetate  (cytosol)
   Genes: NP_217368.1

173. NAD kinase (dTTP) (rxn10060_c0), EC 2.7.1.23
   NAD + TTP => NADP + H+ + dTDP  (cytosol)
   Genes: NP_216211.1

174. methionyl aminopeptidase (rxn12638_c0)
   H2O + gly-pro-L => Glycine + L-Proline  (cytosol)
   Genes: YP_177885.1 or YP_177748.1 or YP_177911.1 or NP_217051.1 or NP_216729.1

175. proline oxidase (rxn13741_c0), EC 1.5.1.2
   L-Proline + Ubiquinone-8 => H+ + 1-Pyrroline-5-carboxylate + Ubiquinol-8  (cytosol)
   Genes: NP_215704.1

176. FACOAL150(anteiso) (rxn05248_c0), EC 6.2.1.3
   ATP + CoA + fa4 => PPi + AMP + fa4coa  (cytosol)
   Genes: NP_216066.1 or NP_216703.1 or NP_215943.1 or NP_217021.1 or YP_177983.1 or NP_215722.1 or NP_216266.1 or NP_214784.1 or NP_217605.1 or NP_218023.1 or NP_215065.1

177. isotetradecanoyl-phosphatidate cytidylyltransferase (rxn10222_c0), EC 2.7.7.41
   CTP + 1,2-diisotetradecanoyl-sn-glycerol 3-phosphate => PPi + H+ + CDP-1,2-diisotetradecanoylglycerol  (cytosol)
   Genes: NP_217397.1

178. lactate oxidation (rxn08792_c0), EC 1.1.2.3
   L-Lactate + Ubiquinone-8 => Pyruvate + Ubiquinol-8  (cytosol)
   Genes: NP_216388.1

179. 8-methyl-trans-dec-2-enoyl-ACP:NAD+ oxidoreductase (A-specific) (rxn05435_c0), EC 1.3.1.0
   NADH + H+ + 8-methyl-trans-dec-2-enoyl-ACP => NAD + 8-methyl-decanoyl-ACP  (cytosol)
   Genes: NP_216000.1

180. 14-methyl-trans-pentadec-2-enoyl-ACP:NAD+ oxidoreductase (A-specific) (rxn05450_c0), EC 1.3.1.0
   NADH + H+ + 14-methyl-trans-pentadec-2-enoyl-ACP => NAD + 14-methyl-pentadecanoyl-ACP  (cytosol)
   Genes: NP_216000.1

181. 13-methyl-trans-tetra-dec-2-enoyl-ACP:NAD+ oxidoreductase (A-specific) (rxn05443_c0), EC 1.3.1.0
   NADH + H+ + 13-methyl-trans-tetra-dec-2-enoyl-ACP => NAD + 13-methyl-tetra-decanoyl-ACP  (cytosol)
   Genes: NP_216000.1

182. Undecaprenyl-diphospho-N-acetylmuramoyl-(N-acetylglucosamine)- (rxn03406_c0), EC 6.3.1.2
   ATP + NH3 + Undecaprenyl-diphospho-N-acetylmuramoyl-(N-acetylglucosamine)-L-alanyl-D-glutamyl-L-lysyl-D-alanyl-D-alanine => ADP + Phosphate + H+ + Undecaprenyl-diphospho-N-acetylmuramoyl-(N-acetylglucosamine)-L-alanyl-D-glutaminyl-L-lysyl-D-alanyl-D-alanine  (cytosol)
   Genes: NP_216738.1 or NP_216736.1

183. myo-Inositol-1-phosphate synthase (rxn00609_c0)
   Inositol 1-phosphate <=> D-glucose-6-phosphate  (cytosol)
   Genes: NP_214560.1

184. D-glucose-6-phosphate aldose-ketose-isomerase (rxn00558_c0), EC 5.3.1.9
   D-glucose-6-phosphate <=> D-fructose-6-phosphate  (cytosol)
   Genes: NP_215461.1

185. D-mannose-6-phosphate aldose-ketose-isomerase (rxn00559_c0), EC 5.3.1.8
   D-mannose-6-phosphate <=> D-fructose-6-phosphate  (cytosol)
   Genes: NP_217772.1

186. 10-methyl-trans-undec-2-enoyl-ACP:NAD+ oxidoreductase (A-specific) (rxn05448_c0), EC 1.3.1.0
   NADH + H+ + 10-methyl-trans-undec-2-enoyl-ACP => NAD + 10-methyl-undecanoyl-ACP  (cytosol)
   Genes: NP_216000.1

187. 6-methyl-trans-hept-2-enoyl-ACP:NAD+ oxidoreductase (A-specific) (rxn05446_c0), EC 1.3.1.0
   NADH + H+ + 6-methyl-trans-hept-2-enoyl-ACP => NAD + 6-methyl-heptanoyl-ACP  (cytosol)
   Genes: NP_216000.1

188. guanylate kinase (GMP:dATP) (rxn09562_c0)
   H+ + dATP + GMP <=> GDP + dADP  (cytosol)
   Genes: NP_215905.1

189. murein D,D-carboxypeptidase (murein5p4p) (periplasm) (rxn08893_c0), EC 3.4.16.4
   H2O + two linked disacharide pentapeptide and tetrapeptide murein units (uncrosslinked, middle of chain) <=> D-Alanine + two linked disacharide tetrapeptide murein units (uncrosslinked, middle of chain)  (cytosol)
   Genes: NP_218144.1 or YP_177914.1 or NP_217847.1 or NP_214913.1

190. murein D,D-carboxypeptidase (murein5px4p) (periplasm) (rxn08890_c0), EC 3.4.16.4
   H2O + two disacharide linked murein units, pentapeptide crosslinked tetrapeptide (A2pm->D-ala) (middle of chain) <=> D-Alanine + two disacharide linked murein units, tetrapeptide corsslinked tetrapeptide (A2pm->D-ala) (middle of chain)  (cytosol)
   Genes: NP_218144.1 or YP_177914.1 or NP_217847.1 or NP_214913.1

191. D-alanine-poly(phosphoribitol) ligase (rxn10191_c0), EC 6.1.1.13
   45 ATP + 45 D-Alanine + Prenol-45n teichoic acid => Prenol-45n teichoic acid-alanine substituted + 45 PPi + 45 AMP + 90 H+  (cytosol)

192. murein D,D-endopeptidase (murein4px4p) (periplasm) (rxn08895_c0)
   H2O + two disacharide linked murein units, tetrapeptide corsslinked tetrapeptide (A2pm->D-ala) (middle of chain) <=> two linked disacharide tetrapeptide murein units (uncrosslinked, middle of chain)  (cytosol)
   Genes: NP_218144.1 or YP_177914.1 or NP_217847.1 or NP_214913.1

193. Ferrocytochrome-c:oxygen oxidoreductase (rxn00058_c0), EC 1.7.2.1, 1.9.3.1
   O2 + 4 H+ + 4 Cytochrome c2+ => 2 H2O + 4 Cytochrome c3+  (cytosol)
   Genes: NP_216709.1 or NP_216715.1 or NP_217559.1 or NP_216716.1

194. aldehyde dehydrogenase (aminoacetaldehyde, NAD) (rxn05735_c0)
   H2O + NAD + Aminoacetaldehyde => NADH + Glycine + 2 H+  (cytosol)
   Genes: NP_215282.1 or NP_214737.1 or NP_214661.1 or NP_214972.1

195. aminopeptidase (rxn12643_c0), EC 3.4.13.18
   H2O + Ala-Leu => L-Alanine + L-Leucine  (cytosol)
   Genes: YP_177885.1 or YP_177748.1 or YP_177911.1 or NP_217051.1 or NP_216729.1

196. FACOAL170(anteiso) (rxn05251_c0), EC 6.2.1.3
   ATP + CoA + fa12 => PPi + AMP + fa12coa  (cytosol)
   Genes: NP_216066.1 or NP_216703.1 or NP_215943.1 or NP_217021.1 or YP_177983.1 or NP_215722.1 or NP_216266.1 or NP_214784.1 or NP_217605.1 or NP_218023.1 or NP_215065.1

197. fatty-acid-CoA thioesterase (tetradecenoate) (rxn08442_c0)
   H2O + Tetradecenoyl-CoA => CoA + 2 H+ + tetradecenoate  (cytosol)
   Genes: NP_217121.1 or NP_216134.1

198. polyphosphate kinase (rxn09176_c0), EC 2.7.4.1
   ATP + Phosphate <=> ADP + PPi  (cytosol)
   Genes: NP_217500.1

199. dTDP-6-deoxy-L-mannose:NADP+ 4-oxidoreductase (rxn03269_c0), EC 1.1.1.133
   NADP + GDP-L-rhamnose <=> NADPH + H+ + GDP-4-oxo-L-rhamnose  (cytosol)
   Genes: NP_217783.1

200. anteisopentadecanoyl-phosphatidate cytidylyltransferase (rxn10224_c0), EC 2.7.7.41
   CTP + 1,2-dianteisopentadecanoyl-sn-glycerol 3-phosphate => PPi + H+ + CDP-1,2-dianteisopentadecanoylglycerol  (cytosol)
   Genes: NP_217397.1

201. N-Acetyl-D-glucosamine(anhydrous)N-Acetylmuramyl-tripeptide amidase (rxn08073_c0)
   H2O + N-Acetyl-D-glucosamine(anhydrous)N-Acetylmuramyl-tripeptide <=> L-alanine-D-glutamate-meso-2,6-diaminoheptanedioate + N-Acetyl-D-glucosamine(anhydrous)N-Acetylmuramic acid  (cytosol)
   Genes: NP_218234.1

202. anhydrous-N-Acetylmuramyl-tripeptide amidase (rxn08123_c0)
   H2O + 1,6-anhydrous-N-Acetylmuramyl-tripeptide <=> L-alanine-D-glutamate-meso-2,6-diaminoheptanedioate + 1,6-anhydrous-N-Acetylmuramate  (cytosol)
   Genes: NP_218234.1

203. anhydrous-N-Acetylmuramyl-tetrapeptide amidase (rxn08124_c0)
   H2O + 1,6-anhydrous-N-Acetylmuramyl-tetrapeptide <=> L-alanine-D-glutamate-meso-2,6-diaminoheptanedioate-D-alanine + 1,6-anhydrous-N-Acetylmuramate  (cytosol)
   Genes: NP_218234.1

204. N-Acetyl-D-glucosamine(anhydrous)N-Acetylmuramyl-tetrapeptide amidase (rxn08076_c0)
   H2O + N-Acetyl-D-glucosamine(anhydrous)N-Acetylmuramyl-tetrapeptide <=> L-alanine-D-glutamate-meso-2,6-diaminoheptanedioate-D-alanine + N-Acetyl-D-glucosamine(anhydrous)N-Acetylmuramic acid  (cytosol)
   Genes: NP_218234.1

205. Lysophospholipase L2 (2-acylglycerophosphoglycerol, n-C14:1) (rxn08847_c0), EC 3.1.1.5
   H2O + 2-Acyl-sn-glycero-3-phosphoglycerol tetradec-7-enoyl => H+ + Glycerophosphoglycerol + tetradecenoate  (cytosol)
   Genes: NP_217370.1 or NP_214697.2

206. iron (III) dicitrate transport via ABC system (rxn05557_c0)
   H2O [cytosol] + ATP [cytosol] + 2 Citrate [extracellular] + fe3 [extracellular] => ADP [cytosol] + Phosphate [cytosol] + H+ [cytosol] + 2 Citrate [cytosol] + fe3 [cytosol]
   Genes: NP_217560.1

207. Adenosine 3',5'-bisphosphate 3'-phosphohydrolase (rxn00137_c0), EC 3.1.3.7
   H2O + Adenosine 3-5-bisphosphate => Phosphate + AMP  (cytosol)
   Genes: NP_216647.1

208. (E)-octaprenyl-diphosphate:isopentenyl-diphosphate octaprenyltranstransferase (rxn05028_c0), EC 2.5.1.-, 2.5.1.84, 2.5.1.85
   Isopentenyldiphosphate + Farnesylfarnesylgeraniol => PPi + H+ + Solanesyl diphosphate  (cytosol)
   Genes: NP_215504.1

209. NADH:hydrogen-peroxide oxidoreductase (rxn00066_c0), EC 1.11.1.1
   NADH + H2O2 + H+ => 2 H2O + NAD  (cytosol)
   Genes: NP_216944.1

210. 3-Phospho-D-glyceroyl phosphate phosphohydrolase (rxn01103_c0), EC 3.6.1.7
   H2O + 1,3-Bisphospho-D-glycerate => Phosphate + H+ + 3-Phosphoglycerate  (cytosol)
   Genes: YP_177679.1

211. myristoyl-CoA hydrolase (rxn08441_c0), EC 3.1.2.2
   H2O + Myristoyl-CoA => CoA + H+ + Myristic acid  (cytosol)
   Genes: NP_217121.1 or NP_216134.1

212. 11-methyl-trans-dodec-2-enoyl-ACP:NAD+ oxidoreductase (A-specific) (rxn05442_c0), EC 1.3.1.0
   NADH + H+ + 11-methyl-trans-dodec-2-enoyl-ACP => NAD + 11-methyl-dodecanoyl-ACP  (cytosol)
   Genes: NP_216000.1

213. anteisoheptadecanoyl-phosphatidate cytidylyltransferase (rxn10221_c0), EC 2.7.7.41
   CTP + 1,2-dianteisoheptadecanoyl-sn-glycerol 3-phosphate => PPi + H+ + CDP-1,2-dianteisoheptadecanoylglycerol  (cytosol)
   Genes: NP_217397.1

214. 3-Oxooctodecanoyl-ACP:malonyl-[acyl-carrier-protein] C-acyltransferase (decarboxylating) (rxn05460_c0), EC 2.3.1.0
   hexadecanoyl-acp + Malonyl-acyl-carrierprotein- => CO2 + ACP + 3-Oxooctodecanoyl-ACP  (cytosol)
   Genes: NP_217040.1 or NP_216762.1 or NP_216761.1

215. 3-Hydroxyoctodecanoyl-ACP:NADP+ oxidoreductase (rxn05461_c0), EC 1.1.1.0
   NADPH + H+ + 3-Oxooctodecanoyl-ACP <=> NADP + 3-Hydroxyoctodecanoyl-ACP  (cytosol)
   Genes: NP_217040.1 or NP_215999.1

216. trans-Octodec-2-enoyl-ACP hydro-lyase (rxn05462_c0), EC 4.2.1.0
   3-Hydroxyoctodecanoyl-ACP => H2O + trans-Octodec-2-enoyl-ACP  (cytosol)

217. Octodecanoyl-ACP:NADP+ oxidoreductase (A-specific) (rxn05463_c0), EC 1.3.1.0
   NADPH + H+ + trans-Octodec-2-enoyl-ACP => NADP + Octodecanoyl-ACP  (cytosol)
   Genes: NP_217040.1

218. nitric oxide, NAD(P)H2:oxygen oxidoreductase (rxn03990_c0), EC 1.14.12.17
   NADH + 2 O2 + 2 NO => NAD + H+ + 2 Nitrate  (cytosol)
   Genes: NP_214899.1

219. Lysophospholipase L2 (2-acylglycerophosphoethanolamine, n-C14:1) (rxn08840_c0), EC 3.1.1.5
   H2O + 2-Acyl-sn-glycero-3-phosphoethanolamine tetradec-7-enoyl => H+ + Glycerophosphoethanolamine + tetradecenoate  (cytosol)
   Genes: NP_217370.1 or NP_214697.2

220. 10-methyl-trans-dodec-2-enoyl-ACP:NAD+ oxidoreductase (A-specific) (rxn05436_c0), EC 1.3.1.0
   NADH + H+ + 10-methyl-trans-dodec-2-enoyl-ACP => NAD + 10-methyl-dodecanoyl-ACP  (cytosol)
   Genes: NP_216000.1

221. FACOAL140(ISO) (rxn05247_c0), EC 6.2.1.3
   ATP + CoA + fa1 => PPi + AMP + fa1coa  (cytosol)
   Genes: NP_216066.1 or NP_216703.1 or NP_215943.1 or NP_217021.1 or YP_177983.1 or NP_215722.1 or NP_216266.1 or NP_214784.1 or NP_217605.1 or NP_218023.1 or NP_215065.1

222. nitric oxide, NADPH2:oxygen oxidoreductase (rxn03991_c0), EC 1.14.12.17
   NADPH + 2 O2 + 2 NO => NADP + H+ + 2 Nitrate  (cytosol)
   Genes: NP_214899.1

223. 9-methyl-trans-dec-2-enoyl-ACP:NAD+ oxidoreductase (A-specific) (rxn05441_c0), EC 1.3.1.0
   NADH + H+ + 9-methyl-trans-dec-2-enoyl-ACP => NAD + 9-methyl-decanoyl-ACP  (cytosol)
   Genes: NP_216000.1

224. PPTT (rxn03892_c0), EC 2.5.1.-, 2.5.1.33
   Isopentenyldiphosphate + pendp => PPi + H+ + all-trans-Hexaprenyl diphosphate  (cytosol)
   Genes: NP_215504.1

225. trans-hexaprenyltranstransferase (rxn03891_c0), EC 2.5.1.-, 2.5.1.30
   Isopentenyldiphosphate + all-trans-Hexaprenyl diphosphate => PPi + H+ + all-trans-Heptaprenyl diphosphate  (cytosol)
   Genes: NP_215504.1

226. 4-methyl-trans-pent-2-enoyl-ACP:NAD+ oxidoreductase (A-specific) (rxn05445_c0), EC 1.3.1.0
   NADH + H+ + 4-methyl-trans-pent-2-enoyl-ACP => NAD + 4-methyl-pentanoyl-ACP  (cytosol)
   Genes: NP_216000.1

227. 12-methyl-trans-tridec-2-enoyl-ACP:NAD+ oxidoreductase (A-specific) (rxn05449_c0), EC 1.3.1.0
   NADH + H+ + 12-methyl-trans-tridec-2-enoyl-ACP => NAD + 12-methyl-tridecanoyl-ACP  (cytosol)
   Genes: NP_216000.1

228. 4a-hydroxytetrahydrobiopterin hydro-lyase (rxn03236_c0), EC 4.2.1.96
   4a-Hydroxytetrahydrobiopterin <=> H2O + Dihydrobiopterin  (cytosol)
   Genes: YP_177641.1 or YP_177926.1

229. FACOAL170(ISO) (rxn05252_c0), EC 6.2.1.3
   ATP + CoA + fa11 => PPi + AMP + fa11coa  (cytosol)
   Genes: NP_216066.1 or NP_216703.1 or NP_215943.1 or NP_217021.1 or YP_177983.1 or NP_215722.1 or NP_216266.1 or NP_214784.1 or NP_217605.1 or NP_218023.1 or NP_215065.1

230. Lysophospholipase L1 (2-acylglycerophosphoethanolamine, n-C18:0) (periplasm) (rxn08808_c0), EC 3.1.1.5
   H2O + H+ + L-2-Lysophosphatidylethanolamine => Glycerophosphoethanolamine + ocdca  (cytosol)
   Genes: NP_217370.1 or NP_214697.2

231. Biotin sulfoxide reductase (rxn08178_c0)
   NADH + H+ + d-biotin d-sulfoxide <=> H2O + NAD + BIOT  (cytosol)
   Genes: NP_215958.1 or NP_215958.1 or NP_215958.1

232. 14-methyl-trans-hexa-dec-2-enoyl-ACP:NAD+ oxidoreductase (A-specific) (rxn05438_c0), EC 1.3.1.0
   NADH + H+ + 14-methyl-trans-hexa-dec-2-enoyl-ACP => NAD + 14-methyl-hexa-decanoyl-ACP  (cytosol)
   Genes: NP_216000.1

233. FACOAL150(ISO) (rxn05249_c0), EC 6.2.1.3
   ATP + CoA + fa3 => PPi + AMP + fa3coa  (cytosol)
   Genes: NP_216066.1 or NP_216703.1 or NP_215943.1 or NP_217021.1 or YP_177983.1 or NP_215722.1 or NP_216266.1 or NP_214784.1 or NP_217605.1 or NP_218023.1 or NP_215065.1

234. isopentadecanoyl-phosphatidate cytidylyltransferase (rxn10223_c0), EC 2.7.7.41
   CTP + 1,2-diisopentadecanoyl-sn-glycerol 3-phosphate => PPi + H+ + CDP-1,2-diisopentadecanoylglycerol  (cytosol)
   Genes: NP_217397.1

235. 3-Hydroxy-2-methylpropanoate:NAD+ oxidoreductase (rxn01480_c0), EC 1.1.1.31
   NAD + 3-Hydroxyisobutyrate <=> NADH + H+ + 3-Oxo-2-methylpropanoate  (cytosol)
   Genes: NP_215265.1 or NP_214982.1 or NP_215375.1

236. 2-Methyl-3-oxopropanoate:NAD+ oxidoreductase (CoA-propanoylating) (rxn00671_c0), EC 1.2.1.27
   NAD + CoA + 3-Oxo-2-methylpropanoate <=> NADH + CO2 + Propionyl-CoA  (cytosol)
   Genes: NP_215267.1

237. Dihydrolipoamide:NAD+ oxidoreductase (rxn01241_c0), EC 1.8.1.4
   NAD + Dihydrolipoamide <=> NADH + H+ + Lipoamide  (cytosol)
   Genes: NP_214976.1

238. Lysophospholipase L2 (2-acylglycerophosphotidate, n-C14:1) (rxn08819_c0), EC 3.1.1.5
   H2O + 2-tetradec-7-enoyl-sn-glycerol 3-phosphate => 2 H+ + Glycerol-3-phosphate + tetradecenoate  (cytosol)
   Genes: NP_217370.1 or NP_214697.2

239. murein D,D-endopeptidase (murein4px4px4p) (periplasm) (rxn08898_c0)
   H2O + three disacharide linked murein units (tetrapeptide crosslinked tetrapeptide (A2pm->D-ala) & tetrapeptide corsslinked tetrapeptide (A2pm->D-ala)) (middle of chain) <=> three disacharide linked murein units (tetrapeptide crosslinked tetrapeptide (A2pm->D-ala), one uncrosslinked tetrapaptide) (middle of chain)  (cytosol)
   Genes: NP_218144.1 or YP_177914.1 or NP_217847.1 or NP_214913.1

240. 4-methyl-trans-hex-2-enoyl-ACP:NAD+ oxidoreductase (A-specific) (rxn05433_c0), EC 1.3.1.0
   NADH + H+ + 4-methyl-trans-hex-2-enoyl-ACP => NAD + 4-methyl-hexanoyl-ACP  (cytosol)
   Genes: NP_216000.1

241. 8-methyl-trans-non-2-enoyl-ACP:NAD+ oxidoreductase (A-specific) (rxn05447_c0), EC 1.3.1.0
   NADH + H+ + 8-methyl-trans-non-2-enoyl-ACP => NAD + 8-methyl-nonanoyl-ACP  (cytosol)
   Genes: NP_216000.1

242. Undecaprenyl-diphospho-N-acetylmuramoyl-(N-acetylglucosamine)- (rxn03409_c0), EC 6.3.1.2
   ATP + NH3 + Undecaprenyl-diphospho-N-acetylmuramoyl--N-acetylglucosamine-L-ala-D-glu-meso-2-6-diaminopimeloyl-D-ala-D-ala => ADP + Phosphate + H+ + Undecaprenyl-diphospho-N-acetylmuramoyl-(N-acetylglucosamine)-L-alanyl-D-glutaminyl-meso-2,6-diaminopimeloyl-D-alanyl-D-alanine  (cytosol)
   Genes: NP_216738.1 or NP_216736.1

243. 1,4-alpha-glucan-branching enzyme (rxn05740_c0)
   Phosphate + Glycogen <=> Glucose-1-phosphate + glycogen(n-1)  (cytosol)
   Genes: NP_215844.1

244. Maltodextrin phosphorylase (maltopentaose) (rxn08941_c0)
   Phosphate + Maltopentaose <=> Glucose-1-phosphate + Maltotetraose  (cytosol)
   Genes: NP_215844.1

245. Maltodextrin phosphorylase (maltohexaose) (rxn08942_c0)
   Phosphate + Maltohexaose <=> Glucose-1-phosphate + Maltopentaose  (cytosol)
   Genes: NP_215844.1

246. Nomega,Nomega'-dimethyl-L-arginine dimethylamidohydrolase (rxn01819_c0), EC 3.5.3.18
   H2O + NG,NG-Dimethyl-L-arginine => Citrulline + (CH3)2NH  (cytosol)
   Genes: NP_216839.1

247. Acetamide amidohydrolase (rxn00231_c0), EC 3.5.1.4
   H2O + Acetamide => NH3 + Acetate  (cytosol)
   Genes: NP_214994.2

248. enoyl-[acyl-carrier-protein] reductase (NADH) (n-C18:0) (rxn08396_c0), EC 1.3.1.9
   NADH + H+ + trans-octadec-2-enoyl-[acyl-carrier protein] <=> NAD + Octadecanoyl-ACP  (cytosol)
   Genes: NP_216000.1

249. 4-amino-2-methyl-5-phosphomethylpyrimidine synthetase (rxn08131_c0)
   H2O + NAD + AIR <=> NADH + 2 Formate + 4 H+ + 4-Amino-5-phosphomethyl-2-methylpyrimidine  (cytosol)
   Genes: NP_214937.1

250. isoheptadecanoyl-phosphatidate cytidylyltransferase (rxn10220_c0), EC 2.7.7.41
   CTP + 1,2-diisoheptadecanoyl-sn-glycerol 3-phosphate => PPi + H+ + CDP-1,2-diisoheptadecanoylglycerol  (cytosol)
   Genes: NP_217397.1

251. polyphosphate kinase (rxn00104_c0), EC 2.7.4.1
   ATP + PPi + H+ <=> ADP + Triphosphate  (cytosol)
   Genes: NP_217500.1

252. adenylate kinase (Inorganic triphosphate) (rxn10052_c0)
   AMP + Triphosphate <=> ADP + PPi  (cytosol)
   Genes: NP_215247.1

253. rxn42230_c0, EC 2.5.1.17
   2 ATP + Reduced-Flavoproteins + 2 Cbi(II) <=> 3 H+ + 2 Triphosphate + 2 Adenosyl cobinamide + Oxidized-Flavoproteins  (cytosol)
   Genes: NP_215830.1 or YP_177908.1

254. 5-methyl-trans-hex-2-enoyl-ACP:NAD+ oxidoreductase (A-specific) (rxn05439_c0), EC 1.3.1.0
   NADH + H+ + 5-methyl-trans-hex-2-enoyl-ACP => NAD + 5-methyl-hexanoyl-ACP  (cytosol)
   Genes: NP_216000.1

255. Nucleoside triphosphate pyrophosphorylase (dttp) (rxn09014_c0), EC 3.6.1.-
   H2O + TTP => PPi + 2 H+ + dTMP  (cytosol)
   Genes: NP_215537.1

256. Amylomaltase (maltohexaose) (rxn08129_c0), EC 2.4.1.25
   Maltose + Maltohexaose <=> D-Glucose + Maltoheptaose  (cytosol)
   Genes: NP_216297.1

257. enterochelin synthase (rxn13827_c0)
   3 (2,3-Dihydroxybenzoyl)adenylate + 3 (L-Seryl)adenylate <=> 6 AMP + 9 H+ + Enterobactin  (cytosol)
   Genes: NP_217310.1

258. rxn04132 (rxn04132_c0)
   H2O + 5-Hydroxyisourate => CO2 + H+ + (R)-Allantoin  (cytosol)

259. rxn04133 (rxn04133_c0)
   H2O + 5-Hydroxyisourate => CO2 + H+ + Allantoin  (cytosol)

260. enterobactin Fe(III) binding (spontaneous) (rxn08502_e0)
   Enterobactin + fe3 => Fe-enterochlin  (extracellular)

261. DNA synthesis (rxn05294_c0)
   0.516638 dATP + 0.516638 dGTP + 0.516638 dCTP + 0.516638 TTP => DNA + 2.06655 PPi  (cytosol)
   Genes: NP_218228.1 or (NP_218163.1 and NP_214515.1 and (NP_214568.1 or NP_216994.1) and (NP_217578.1 or NP_214783.1 or NP_218247.1) and NP_216063.1 and NP_216226.1 and NP_214519.2 and NP_215918.1 and NP_216929.3 and NP_214520.1 and NP_216225.1 and NP_214516.1 and NP_217438.2 and NP_218161.1 and NP_218238.1) or NP_216859.1

262. mRNA synthesis (rxn05295_c0)
   0.524959 ATP + 0.647183 GTP + 0.398729 CTP + 0.430787 UTP => mRNA + 2.00166 PPi  (cytosol)
   Genes: (NP_215182.1 or NP_215181.1) and NP_218440.3 and NP_217441.1 and NP_217219.1 and NP_217974.1 and (NP_215182.1 or NP_215181.1) and NP_217357.1

263. biotin synthase (rxn00796_c0)
   2 S + Dethiobiotin => H+ + BIOT + H2S  (cytosol)

264. TECA4S (rxn10197_c0)
   30 UDP-N-acetyl-D-galactosamine + H2O + 30 UDP-glucose => 30 UDP + 30 H+ + 30 UMP + tcam  (cytosol)

265. CDP-glycerol:poly(glycerophosphate) glycerophosphotransferase (rxn10192_c0), EC 2.7.8.12
   45 CDPglycerol + N-Acetyl-beta-D-mannosaminyl-1,4-N-acetyl-D- glucosaminyldiphosphoundecaprenol => 45 CMP + 45 H+ + Prenol-45n teichoic acid  (cytosol)

266. Poly(glycerol-phosphate) alpha-glucosyltransferase (rxn10193_c0), EC 2.4.1.52
   Prenol-45n teichoic acid + 45 UDP-glucose => 45 UDP + Prenol-45n teichoic acid-glucose substituted  (cytosol)

267. riboflavin synthase alpha chain (rxn11279_c0)
   5-Amino-6--5-phosphoribitylaminouracil + 4--1-D-Ribitylamino-5-aminouracil => Phosphate + 2 6-7-Dimethyl-8--1-D-ribityllumazine  (cytosol)

268. 3-oxoacyl-[acyl-carrier-protein] reductase (rxn12940_c0)
   NADPH + H+ + 3-oxooctanoyl-acp => 3-hydroxyoctanoyl-acp + NADP  (cytosol)

269. 3-hydroxyacyl-[acyl-carrier-protein] dehydrase (rxn12929_c0)
   3-hydroxyoctanoyl-acp => H2O + (2E)-Octenoyl-[acp]  (cytosol)

270. 3-oxoacyl-[acyl-carrier-protein] reductase (rxn12939_c0)
   NADPH + H+ + 3-Oxohexanoyl-[acp] => 3-hydroxyhexanoyl-acp + NADP  (cytosol)

271. 3-hydroxyacyl-[acyl-carrier-protein] dehydrase (rxn12928_c0)
   3-hydroxyhexanoyl-acp => H2O + (2E)-Hexenoyl-[acp]  (cytosol)

272. 3-oxoacyl-[acyl-carrier-protein] reductase (rxn12938_c0)
   NADPH + H+ + Acetoacetyl-ACP => 3-hydroxybutanoyl-acp + NADP  (cytosol)

273. 3-hydroxyacyl-[acyl-carrier-protein] dehydrase (rxn12927_c0)
   3-hydroxybutanoyl-acp => trans-but-2-enoyl-ACP + H2O  (cytosol)

274. Enoyl-[acyl-carrier protein] reductase [NADPH, B-specific], mitochondrial (rxn12921_c0)
   NADPH + H+ + trans-but-2-enoyl-ACP => NADP + Butyryl-ACP  (cytosol)

275. 3-oxoacyl-[acyl-carrier-protein] reductase (rxn12944_c0)
   NADPH + H+ + 3-oxohexadecanoyl-acp => 3-hydroxypalmitoyl-acp + NADP  (cytosol)

276. 3-hydroxyacyl-thioester dehydratase (rxn12994_c0)
   3-hydroxypalmitoyl-acp => H2O + (2E)-Hexadecenoyl-[acp]  (cytosol)

277. 3-oxoacyl-[acyl-carrier-protein] reductase (rxn12943_c0)
   NADPH + H+ + 3-oxotetradecanoyl-acp => 3-hydroxytetradecanoyl-acp + NADP  (cytosol)

278. 3-hydroxyacyl-[acyl-carrier-protein] dehydrase (rxn12934_c0)
   3-hydroxytetradecanoyl-acp => H2O + (2E)-Tetradecenoyl-[acp]  (cytosol)

279. 3-oxoacyl-[acyl-carrier-protein] reductase (rxn12942_c0)
   NADPH + H+ + 3-oxododecanoyl-acp => NADP + 3-hydroxydodecanoyl-acp  (cytosol)

280. 3-hydroxyacyl-[acyl-carrier-protein] dehydrase (rxn12932_c0)
   3-hydroxydodecanoyl-acp => H2O + (2E)-Dodecenoyl-[acp]  (cytosol)

281. 3-oxoacyl-[acyl-carrier-protein] reductase (rxn12941_c0)
   NADPH + H+ + 3-oxodecanoyl-acp => NADP + 3-hydroxydecanoyl-acp  (cytosol)

282. 3-hydroxyacyl-[acyl-carrier-protein] dehydrase (rxn12930_c0)
   3-hydroxydecanoyl-acp => H2O + (2E)-Decenoyl-[acp]  (cytosol)

283. GLYCOLALD-DEHYDROG-RXN (rxn30685_c0)
   NAD + Glycolaldehyde => NADH + Glycolate  (cytosol)

284. Glycolate oxidase (rxn08655_c0)
   Glycolate + Ubiquinone-8 <=> Glyoxalate + Ubiquinol-8  (cytosol)
   Genes: NP_215773.1

285. aldehyde dehydrogenase (glyoxylate, NAD) (rxn05734_c0)
   H2O + NAD + Glyoxalate <=> NADH + 2 H+ + Oxalate  (cytosol)
   Genes: NP_215282.1 or NP_214737.1 or NP_214661.1 or NP_214972.1

286. RXN-13329 (rxn23589_c0)
   NH3 + Glyoxalate => H2O + Iminoglycine  (cytosol)

287. Glycolate oxidase (rxn08656_c0)
   Glycolate + Menaquinone 8 => Glyoxalate + Menaquinol 8  (cytosol)
   Genes: NP_215773.1

288. fumarate reductase (rxn08527_c0), EC 1.3.99.1
   Fumarate + Menaquinol 8 <=> Succinate + Menaquinone 8  (cytosol)
   Genes: NP_216071.1 and NP_217834.1 and NP_217833.1 and NP_216070.1

289. fumarate reductase (rxn08528_c0), EC 1.3.99.1
   Fumarate + 2-Demethylmenaquinol 8 <=> Succinate + 2-Demethylmenaquinone 8  (cytosol)
   Genes: NP_216071.1 and NP_217834.1 and NP_217833.1 and NP_216070.1

290. quinone reductase (rxn08976_c0), EC 1.6.5.2, 1.6.5.3
   NADH + H+ + 2-Demethylmenaquinone 8 => NAD + 2-Demethylmenaquinol 8  (cytosol)
   Genes: NP_216328.1 or NP_216370.1 or NP_214906.1

291. Glycolate oxidase (rxn08657_c0)
   Glycolate + 2-Demethylmenaquinone 8 => Glyoxalate + 2-Demethylmenaquinol 8  (cytosol)
   Genes: NP_215773.1

292. NADH dehydrogenase (menaquinone-8 & 0 protons) (rxn08971_c0), EC 1.6.5.3
   NADH + H+ + Menaquinone 8 => NAD + Menaquinol 8  (cytosol)
   Genes: NP_216328.1 or NP_216370.1 or NP_214906.1

293. dihydroorotic acid (menaquinone-8) (rxn08336_c0), EC 1.3.3.1
   S-Dihydroorotate + Menaquinone 8 => Orotate + Menaquinol 8  (cytosol)
   Genes: NP_216655.1

294. Malate dehydrogenase (menaquinone 8 as acceptor) (rxn08901_c0), EC 1.1.99.16
   L-Malate + Menaquinone 8 => Oxaloacetate + Menaquinol 8  (cytosol)
   Genes: NP_217368.1

295. L-Lactate dehydrogenase (menaquinone) (rxn08793_c0), EC 1.1.2.3
   L-Lactate + Menaquinone 8 => Pyruvate + Menaquinol 8  (cytosol)
   Genes: NP_216388.1

296. 4-amino-2-methyl-5-phosphomethylpyrimidine synthetase (rxn10095_c0)
   H2O + AIR => 2 Formate + 4 H+ + 4-Amino-5-phosphomethyl-2-methylpyrimidine  (cytosol)

297. RXN-7678 (rxn30917_c0)
   NADP + Chlorophyll b => NADPH + O2 + 7(1)-Hydroxychlorophyll a  (cytosol)

298. rxn47493_c0
   NH3 + phosphoribulosylformimino-AICAR-phosphate => H2O + H+ + D-erythro-imidazol-glycerol-phosphate + AICAR  (cytosol)

299. CDP-diacylglycerol synthetase (n-C14:1) (rxn08308_c0), EC 2.7.7.41
   CTP + 1,2-ditetradec-7-enoyl-sn-glycerol 3-phosphate => PPi + H+ + CDP-1,2-ditetradec-7-enoylglycerol  (cytosol)
   Genes: NP_217397.1

300. CDP-Diacylglycerol pyrophostatase (n-C14:1) (rxn08201_c0), EC 3.6.1.26
   H2O + CDP-1,2-ditetradec-7-enoylglycerol => CMP + H+ + 1,2-ditetradec-7-enoyl-sn-glycerol 3-phosphate  (cytosol)
   Genes: NP_216805.1

301. biotin-carboxyl-carrier-protein:carbon-dioxide ligase (ADP-forming) (rxn06672_c0), EC 6.3.4.14
   ATP + H2CO3 + Holo-[carboxylase] => ADP + Phosphate + H+ + Carboxybiotin-carboxyl-carrier protein  (cytosol)
   Genes: NP_217802.1 and NP_217802.1

302. Acetyl-CoA:carbon-dioxide ligase (ADP-forming) (rxn06673_c0), EC 6.4.1.2
   Acetyl-CoA + Carboxybiotin-carboxyl-carrier protein => Malonyl-CoA + Holo-[carboxylase]  (cytosol)
   Genes: NP_215419.1 and NP_215419.1

303. CDP-Diacylglycerol pyrophostatase (n-C16:1) (rxn08203_c0), EC 3.6.1.26
   H2O + CDP-1,2-dihexadec-9-enoylglycerol => CMP + H+ + 1,2-dihexadec-9-enoyl-sn-glycerol 3-phosphate  (cytosol)
   Genes: NP_216805.1

304. CDP-diacylglycerol synthetase (n-C16:1) (rxn08310_c0), EC 2.7.7.41
   CTP + 1,2-dihexadec-9-enoyl-sn-glycerol 3-phosphate => PPi + H+ + CDP-1,2-dihexadec-9-enoylglycerol  (cytosol)
   Genes: NP_217397.1

305. CDP-diacylglycerol synthetase (n-C12:0) (rxn08306_c0), EC 2.7.7.41
   CTP + 1,2-didodecanoyl-sn-glycerol 3-phosphate => PPi + H+ + CDP-1,2-didodecanoylglycerol  (cytosol)
   Genes: NP_217397.1

306. CDP-Diacylglycerol pyrophostatase (n-C12:0) (rxn08199_c0), EC 3.6.1.26
   H2O + CDP-1,2-didodecanoylglycerol => CMP + H+ + 1,2-didodecanoyl-sn-glycerol 3-phosphate  (cytosol)
   Genes: NP_216805.1

307. CDP-diacylglycerol synthetase (n-C16:0) (rxn08309_c0), EC 2.7.7.41
   CTP + 1,2-dihexadecanoyl-sn-glycerol 3-phosphate => PPi + H+ + CDP-1,2-dihexadecanoylglycerol  (cytosol)
   Genes: NP_217397.1

308. CDP-Diacylglycerol pyrophostatase (n-C16:0) (rxn08202_c0), EC 3.6.1.26
   H2O + CDP-1,2-dihexadecanoylglycerol => CMP + H+ + 1,2-dihexadecanoyl-sn-glycerol 3-phosphate  (cytosol)
   Genes: NP_216805.1